AGORA2 Corynebacterium argentoratense CNM 46305 c1: genome-scale metabolic model of Corynebacterium argentoratense CNM 46305 c1 (version 2.01)
AGORA2 reconstructs the metabolism of human-associated microbes: drafts from KBase/ModelSEED refined with the DEMETER pipeline (Heinken et al. 2023, PMID 36658342).

The model has 899 reactions, 909 metabolites and 481 genes. Metabolites by compartment: cytosol 817, extracellular space 92.

Subsystems (reactions, genes):
- Glycerophospholipid metabolism: 103, 7
- Exchange/demand reaction: 102, 87
- Transport, extracellular: 101, 50
- Fatty acid synthesis: 57, 10
- Cell wall biosynthesis: 48, 14
- Nucleotide interconversion: 35, 16
- Valine, leucine, and isoleucine metabolism: 30, 21
- Vitamin B12 metabolism: 26, 13
- Glycolysis/gluconeogenesis: 24, 22
- Folate metabolism: 20, 13
- Peptide metabolism: 18, 5
- Ubiquinone and other terpenoid-quinone biosynthesis: 18, 4
- Citric acid cycle: 17, 8
- Methionine and cysteine metabolism: 16, 11
- Histidine metabolism: 16, 17
- Pentose phosphate pathway: 16, 12
- Arginine and proline metabolism: 15, 12
- Terpenoid backbone biosynthesis: 15, 7
- Pyruvate metabolism: 11, 10
- Glycine, serine, alanine, and threonine metabolism: 11, 14
- Purine synthesis: 10, 11
- Reactions with no subsystem: 10, 13
- Heme synthesis: 10, 9
- Purine catabolism: 9, 8
- Tryptophan metabolism: 9, 8
- Aminosugar metabolism: 9, 8
- NAD metabolism: 9, 7
- CoA synthesis: 8, 7
- Thiamine metabolism: 8, 6
- Starch and sucrose metabolism: 8, 5
- Phenylalanine metabolism: 8, 8
- Tyrosine metabolism: 7, 9
- Alanine and aspartate metabolism: 7, 8
- Pyrimidine synthesis: 7, 10
- Fatty acid oxidation: 6, 2
- Propanoate metabolism: 5, 7
- Urea cycle: 5, 4
- Lysine metabolism: 5, 5
- Glutathione metabolism: 4, 6
- Glutamate metabolism: 4, 5
- Nucleotide salvage pathway: 4, 6
- Biotin metabolism: 4, 3
- Fructose and mannose metabolism: 4, 3
- Beta-alanine metabolism: 3, 3
- Butanoate metabolism: 3, 3
- Cholesterol metabolism: 3, 1
- Vitamin B6 metabolism: 3, 4
- Vitamin B2 metabolism: 3, 2
- Galactose metabolism: 3, 4
- Unassigned: 3, 2
- Nucleotide sugar metabolism: 2, 2
- tRNA Charging: 2, 2
- Others: 2, 2
- ROS detoxification: 2, 3
- Carbon fixation pathways in prokaryotes: 1, 2
- Aminobenzoate degradation: 1, 1
- Pyrimidine catabolism: 1, 1
- Glyoxylate and dicarboxylate metabolism: 1, 2
- Tetrahydrobiopterin metabolism: 1, 1
- Miscellaneous: 1, 1
- Squalene and cholesterol synthesis: 1, 1
- Oxidative phosphorylation: 1, 1
- Lipopolysaccharide biosynthesis: 1, 1
- Sulfur metabolism: 1, 1
- Bile acid synthesis: 1, 0